# De Novo Triacylglycerol Biosynthesis TG(20:2(11Z,14Z)/24:0/22:4(7Z,10Z,13Z,16Z)) (SMP0034840, PW035742)

Organism: Homo sapiens
Category: Metabolite Pathway / Metabolic

## Reactions
1. NADH + Dihydroxyacetone phosphate + Hydrogen Ion => NAD + Glycerol 3-phosphate; enzyme: Glycerol-3-phosphate dehydrogenase [NAD(+)], cytoplasmic (GPD1)
2. Eicosadienoyl-CoA + Glycerol 3-phosphate => Coenzyme A + LPA(20:2(11Z,14Z)/0:0); enzyme: Glycerol-3-phosphate acyltransferase 1, mitochondrial (GPAM)
3. Tetracosanoyl-CoA + LPA(20:2(11Z,14Z)/0:0) => Coenzyme A + PA(20:2(11Z,14Z)/24:0); enzyme: 1-acyl-sn-glycerol-3-phosphate acyltransferase alpha (AGPAT1)
4. Water + PA(20:2(11Z,14Z)/24:0) => DG(20:2(11Z,14Z)/24:0/0:0) + Phosphate; enzyme: Phosphatidate phosphatase LPIN1 (LPIN1)
5. DG(20:2(11Z,14Z)/24:0/0:0) + Adrenoyl-CoA => Coenzyme A + TG(20:2(11Z,14Z)/24:0/22:4(7Z,10Z,13Z,16Z)); enzyme: Diacylglycerol O-acyltransferase 1 (DGAT1)

## Linked pathways
Glycolysis via Dihydroxyacetone phosphate

## Proteins
Glycerol-3-phosphate acyltransferase 1, mitochondrial (GPAM, Q9HCL2); Glycerol-3-phosphate dehydrogenase [NAD(+)], cytoplasmic (GPD1, P21695); 1-acyl-sn-glycerol-3-phosphate acyltransferase alpha (AGPAT1, Q99943); Diacylglycerol O-acyltransferase 1 (DGAT1, O75907); Phosphatidate phosphatase LPIN1 (LPIN1, Q14693)

## Metabolites
Adrenoyl-CoA; Coenzyme A; DG(20:2(11Z,14Z)/24:0/0:0); Dihydroxyacetone phosphate; Eicosadienoyl-CoA; Glycerol 3-phosphate; Hydrogen Ion; LPA(20:2(11Z,14Z)/0:0); NAD; NADH; PA(20:2(11Z,14Z)/24:0); Phosphate; TG(20:2(11Z,14Z)/24:0/22:4(7Z,10Z,13Z,16Z)); Tetracosanoyl-CoA; Water

## Description
A triglyceride (TG, triacylglycerol, TAG, or triacylglyceride) is an ester derived from glycerol and three fatty acids. Triglycerides are the main constituents of body fat in humans and other animals, as well as vegetable fat. They are also present in the blood to enable the bidirectional transference of adipose fat and blood glucose from the liver, and are a major component of human skin oils. (Wikipedia) De novo biosynthesis of triglycerides is also known as the phosphatidic acid pathway, and it is mainly associated with the liver and adipose tissue. All membrane-localized enzymes are coloured dark green in the image. First, dihydroxyacetone phosphate (or glycerone phosphate) from glycolysis is used by the cytosolic enzyme glycerol-3-phosphate dehydrogenase [NAD(+)] to synthesize sn-glycerol 3-phosphate. Second, the mitochondrial outer membrane enzyme glycerol-3-phosphate acyltransferase esterifies an acyl-group to the sn-1 position of sn-glycerol 3-phosphate to form 1-acyl-sn-glycerol 3-phosphate (lysophosphatidic acid or LPA). The next three steps are localized to the endoplasmic reticulum membrane. The enzyme 1-acyl-sn-glycerol-3-phosphate acyltransferase converts LPA into phosphatidic acid (1,2-diacyl-sn-glycerol 3-phosphate) by esterifying an acyl-group to the sn-2 position of the glycerol backbone. Next, magnesium-dependent phosphatidate phosphatase catalyzes the conversion of phosphatidic acid into diacylglycerol. Last, the enzyme diacylglycerol O-acyltransferase synthesizes triacylglycerol from diacylglycerol and a fatty acyl-CoA.

## References
PMID 18238778, PMID 21873652, PMID 16214399, PMID 8944226, PMID 24549054, PMID 7772607, PMID 14702039, PMID 17974005